Organism: Homo sapiens
Category: Metabolic

Summary:
A triglyceride (TG, triacylglycerol, TAG, or triacylglyceride) is an ester derived from glycerol and three fatty acids. Triglycerides are the main constituents of body fat in humans and other animals, as well as vegetable fat. They are also present in the blood to enable the bidirectional transference of adipose fat and blood glucose from the liver, and are a major component of human skin oils. (Wikipedia) De novo biosynthesis of triglycerides is also known as the phosphatidic acid pathway, and it is mainly associated with the liver and adipose tissue. All membrane-localized enzymes are coloured dark green in the image. First, dihydroxyacetone phosphate (or glycerone phosphate) from glycolysis is used by the cytosolic enzyme glycerol-3-phosphate dehydrogenase [NAD(+)] to synthesize sn-glycerol 3-phosphate. Second, the mitochondrial outer membrane enzyme glycerol-3-phosphate acyltransferase esterifies an acyl-group to the sn-1 position of sn-glycerol 3-phosphate to form 1-acyl-sn-glycerol 3-phosphate (lysophosphatidic acid or LPA). The next three steps are localized to the endoplasmic reticulum membrane. The enzyme 1-acyl-sn-glycerol-3-phosphate acyltransferase converts LPA into phosphatidic acid (1,2-diacyl-sn-glycerol 3-phosphate) by esterifying an acyl-group to the sn-2 position of the glycerol backbone. Next, magnesium-dependent phosphatidate phosphatase catalyzes the conversion of phosphatidic acid into diacylglycerol. Last, the enzyme diacylglycerol O-acyltransferase synthesizes triacylglycerol from diacylglycerol and a fatty acyl-CoA.

Reactions:
1. NADH + Dihydroxyacetone phosphate + Hydrogen Ion => NAD + Glycerol 3-phosphate; catalyst: Glycerol-3-phosphate dehydrogenase [NAD(+)], cytoplasmic (GPD1)
2. Octanoyl-CoA + Glycerol 3-phosphate => Coenzyme A + LPA(8:0/0:0); catalyst: Glycerol-3-phosphate acyltransferase 1, mitochondrial (GPAM)
3. LPA(8:0/0:0) + Lauroyl-CoA => Coenzyme A + PA(8:0/12:0); catalyst: 1-acyl-sn-glycerol-3-phosphate acyltransferase alpha (AGPAT1)
4. PA(8:0/12:0) + Water => DG(8:0/12:0/0:0) + Phosphate; catalyst: Phosphatidate phosphatase LPIN1 (LPIN1)
5. Heptadecanoyl-CoA + DG(8:0/12:0/0:0) => Coenzyme A + TG(8:0/12:0/17:0); catalyst: Diacylglycerol O-acyltransferase 1 (DGAT1)

Linked pathways:
Glycolysis via Dihydroxyacetone phosphate

Proteins:
Glycerol-3-phosphate acyltransferase 1, mitochondrial (GPAM, Q9HCL2); Glycerol-3-phosphate dehydrogenase [NAD(+)], cytoplasmic (GPD1, P21695); 1-acyl-sn-glycerol-3-phosphate acyltransferase alpha (AGPAT1, Q99943); Diacylglycerol O-acyltransferase 1 (DGAT1, O75907); Phosphatidate phosphatase LPIN1 (LPIN1, Q14693)

Metabolites:
Coenzyme A; DG(8:0/12:0/0:0); Dihydroxyacetone phosphate; Glycerol 3-phosphate; Heptadecanoyl-CoA; Hydrogen Ion; LPA(8:0/0:0); Lauroyl-CoA; NAD; NADH; Octanoyl-CoA; PA(8:0/12:0); Phosphate; TG(8:0/12:0/17:0); Water

References:
PMID 18238778, PMID 21873652, PMID 16214399, PMID 8944226, PMID 24549054, PMID 7772607, PMID 14702039, PMID 17974005

Pathway: De Novo Triacylglycerol Biosynthesis TG(8:0/12:0/17:0) (SMP0026862, PW027737)